One subsystem of A. niger genome-scale model (opencobra/cobratoolbox), a genome-scale metabolic model of an organism or community that the file does not name: 10 reactions.

1. 1026
   CO2 [extracellular] ⇌ CO2 [cytoplasm]

2. 1027
   H2O [extracellular] ⇌ H2O [cytoplasm]

3. 1028
   Oxygen [extracellular] → Oxygen [cytoplasm]

4. 1029
   Hydrogen peroxide [extracellular] ⇌ Hydrogen peroxide [cytoplasm]

5. 1030
   Ethanol [extracellular] ⇌ Ethanol [cytoplasm]

6. 1031
   Methanol [extracellular] ⇌ Methanol [cytoplasm]

7. 1032
   Acetate [extracellular] ⇌ Acetate [cytoplasm]

8. 1033
   Formate [extracellular] ⇌ Formate [cytoplasm]

9. 1034
   D-Lactate [extracellular] ⇌ D-Lactate [cytoplasm]

10. 1035
   L-Lactate [extracellular] ⇌ L-Lactate [cytoplasm]

Subsystem: Non-carrier-mediated transport across the cytoplasmastic membrane